GCF_964245125.1 (pascalaldo/bigg_models_data): Fructose and mannose metabolism
Organism: an organism or community that the file does not name
8 reactions and 12 genes.
The model file names no subsystems; reactions are grouped by the subsystem or pathway that their identifiers have in BiGG, VMH, KEGG or MetaCyc, so a group may be only a fragment of its pathway.

1. A6PAG
   ATP + D-Galactose -> ADP + D-Galactose 6-phosphate + H+  (cytosol)
   Genes: CLOINNGCF_964245125_02055

2. A6PAG2
   ATP + Beta D-Galactose -> ADP + D-Galactose 6-phosphate + H+  (cytosol)
   Genes: CLOINNGCF_964245125_02055

3. ABFPT2
   ATP + Beta-D-fructose -> ADP + D-Fructose 6-phosphate + H+  (cytosol)

4. CD6P
   CTP + D-Fructose 6-phosphate -> CDP + D-Fructose 1,6-bisphosphate + H+  (cytosol)
   Genes: CLOINNGCF_964245125_01820

5. ID6P
   D-Fructose 6-phosphate + ITP -> D-Fructose 1,6-bisphosphate + H+ + IDP  (cytosol)
   Genes: CLOINNGCF_964245125_01820

6. UTP:D-fructose-6-phosphate 1-phosphotransferase EC:2.7.1.11 (r0191)
   D-Fructose 6-phosphate + UTP -> D-Fructose 1,6-bisphosphate + H+ + UDP  (cytosol)
   Genes: CLOINNGCF_964245125_01820
   MetaNetX MNXR105312

7. D Fructose 1 phosphate D glyceraldehyde 3 phosphate lyase (FBA2), EC 4.1.2.13
   D-Fructose 1-phosphate <-> Dihydroxyacetone phosphate + D-Glyceraldehyde  (cytosol)
   Genes: CLOINNGCF_964245125_04960 or CLOINNGCF_964245125_06035 or CLOINNGCF_964245125_06205 or CLOINNGCF_964245125_14955 or CLOINNGCF_964245125_16440 or CLOINNGCF_964245125_16495 or CLOINNGCF_964245125_18905
   Rhea 30851, 30852; KEGG R02568; MetaNetX MNXR99460

8. D sorbitol dehydrogenase  D fructose producing (SBTD_D2), EC 1.1.1.14, 1.1.1.15
   NAD+ + D-Sorbitol -> D-Fructose + H+ + NADH  (cytosol)
   Genes: CLOINNGCF_964245125_04830 or CLOINNGCF_964245125_06005 or CLOINNGCF_964245125_10315
   Rhea 33031, 33032; KEGG R00875; MetaNetX MNXR104283

Genes: CLOINNGCF_964245125_02055, CLOINNGCF_964245125_01820, CLOINNGCF_964245125_04960, CLOINNGCF_964245125_06035, CLOINNGCF_964245125_06205, CLOINNGCF_964245125_14955, CLOINNGCF_964245125_16440, CLOINNGCF_964245125_16495, CLOINNGCF_964245125_18905, CLOINNGCF_964245125_04830, CLOINNGCF_964245125_06005, CLOINNGCF_964245125_10315